# S-Adenosyl-L-Methionine Biosynthesis (SMP0439759)

Organism: Nevskia ramosa DSM 11499
Category: Metabolite Pathway / Metabolic
Propagated by homology from SMP0000857

## Description
S-adenosyl-L-methionine biosynthesis(SAM) is synthesized in the cytosol of the cell from L-methionine and ATP. This reaction is catalyzed by methionine adenosyltransferase. L methione is taken up from the environment through a complex reaction coupled transport and then proceeds too synthesize the s adenosylmethionine through a adenosylmethionine synthase. S-adenosylmethionine then interacts with a hydrogen ion through an adenosylmethionine decarboxylase resulting in a carbon dioxide and a S-adenosyl 3-methioninamine. This compound interacts with a putrescine through a spermidine synthase resulting in a spermidine, a hydrogen ion and a S-methyl-5'-thioadenosine. The latter compound is degraded by interacting with a water molecule through a 5' methylthioadenosine nucleosidase resulting in an adenine and a S-methylthioribose which is then release into the environment